One subsystem of Brevundimonas-naejangsanensis (paromita98/RECONSTRUCTION-OF-GENOME-SCALE-METABOLIC-MODEL), a genome-scale metabolic model of Brevundimonas naejangsanensis: 17 reactions and 7 genes.

1. (S)-malate:NAD+ oxidoreductase, EC 1.1.1.37
   NAD + L-Malate <-> H+ + NADH + Oxaloacetate  (cytosol)
   Genes: NZ_CP032707_1_1046456_1045521
   KEGG R00342; MetaNetX MNXR101439

2. L-Aspartate:2-oxoglutarate aminotransferase, EC 2.6.1.1
   2-Oxoglutarate + L-Aspartate <-> Oxaloacetate + L-Glutamate  (cytosol)
   Genes: NZ_CP032707_1_2413705_2412515
   KEGG R00355; MetaNetX MNXR96079

3. L-Phenylalanine:2-oxoglutarate aminotransferase, EC 2.6.1.1, 2.6.1.57, 2.6.1.27
   2-Oxoglutarate + L-Phenylalanine <-> L-Glutamate + Phenylpyruvate  (cytosol)
   Genes: NZ_CP032707_1_2413705_2412515
   MetaNetX MNXR102631

4. L-Tyrosine:2-oxoglutarate aminotransferase, EC 2.6.1.1
   2-Oxoglutarate + L-Tyrosine <-> L-Glutamate + p-hydroxyphenylpyruvate  (cytosol)
   Genes: NZ_CP032707_1_2413705_2412515
   KEGG R00734; MetaNetX MNXR105000

5. L-Cysteine:2-oxoglutarate aminotransferase, EC 2.6.1.1
   2-Oxoglutarate + L-Cysteine <-> L-Glutamate + Mercaptopyruvate  (cytosol)
   Genes: NZ_CP032707_1_2413705_2412515
   KEGG R00895, R00896; MetaNetX MNXR96990

6. L-Cysteate:2-oxoglutarate aminotransferase, EC 2.6.1.1
   2-Oxoglutarate + L-Cysteate <-> L-Glutamate + 3-Sulfopyruvate  (cytosol)
   Genes: NZ_CP032707_1_2413705_2412515
   KEGG R02433; MetaNetX MNXR95161

7. 3-Sulfino-L-alanine:2-oxoglutarate aminotransferase, EC 2.6.1.1
   2-Oxoglutarate + 3-Sulfinoalanine <-> L-Glutamate + 3-Sulfinopyruvate  (cytosol)
   Genes: NZ_CP032707_1_2413705_2412515
   KEGG R02619; MetaNetX MNXR107620

8. L-erythro-4-Hydroxyglutamate:2-oxoglutarate aminotransferase, EC 2.6.1.1
   2-Oxoglutarate + (2S,4R)-2-amino-4-hydroxypentanedioate <-> L-Glutamate + (2R)-2-hydroxy-4-oxopentanedioate  (cytosol)
   Genes: NZ_CP032707_1_2413705_2412515

9. (S)-malate hydro-lyase (fumarate-forming), EC 4.2.1.2
   L-Malate <-> H2O + Fumarate  (cytosol)
   Genes: NZ_CP032707_1_2383937_2382564
   KEGG R01082; MetaNetX MNXR99705

10. fumarate reductase, EC 1.3.5.1
   Fumarate + Menaquinol 8 -> Succinate + Menaquinone 8  (cytosol)
   Genes: NZ_CP032707_1_1048749_1050530 or NZ_CP032707_1_1050633_1051313

11. Succinate:CoA ligase (ADP-forming), EC 6.2.1.5
   ATP + CoA + Succinate <-> Phosphate + ADP + Succinyl-CoA  (cytosol)
   Genes: NZ_CP032707_1_993773_992877 and NZ_CP032707_1_995020_993836
   KEGG R00405; MetaNetX MNXR104635

12. fumarate reductase complex (i.e. FRD, involved in anaerobic respiration, repressed in aerobic respiration), EC 1.3.5.1
   Succinate + Ubiquinone-8 -> Fumarate + Ubiquinol-8  (cytosol)
   Genes: NZ_CP032707_1_1048749_1050530 or NZ_CP032707_1_1050633_1051313

13. fumarate reductase, EC 1.3.5.1
   Fumarate + 2-Demethylmenaquinol 8 -> Succinate + 2-Demethylmenaquinone 8  (cytosol)
   Genes: NZ_CP032707_1_1048749_1050530 or NZ_CP032707_1_1050633_1051313

14. Succinic dehydrogenase, EC 1.3.5.1
   Succinate + Ubiquinone-6 -> Fumarate + Ubiquinol-6  (cytosol)
   Genes: NZ_CP032707_1_1048749_1050530 or NZ_CP032707_1_1050633_1051313

15. succinate dehydrogenase (menaquinol 7:0 proton), EC 1.3.5.1
   Fumarate [cytosol] + mql7 [extracellular space] <-> Succinate [cytosol] + Menaquinone 7 [extracellular space]
   Genes: NZ_CP032707_1_1048749_1050530 or NZ_CP032707_1_1050633_1051313

16. succinate dehydrogenase (methylmenaquinol 7: 0proton), EC 1.3.5.1
   Fumarate [cytosol] + methymenaquinol 7 [extracellular space] -> Succinate [cytosol] + methylmenaquinone 7 [extracellular space]
   Genes: NZ_CP032707_1_1048749_1050530 or NZ_CP032707_1_1050633_1051313

17. Itaconate:CoA ligase (ADP-forming), EC 6.2.1.5
   H+ + ATP + CoA + Itaconate <-> Phosphate + ADP + Itaconyl-CoA  (cytosol)
   Genes: NZ_CP032707_1_993773_992877 and NZ_CP032707_1_995020_993836
   KEGG R02404; MetaNetX MNXR100884

Genes: NZ_CP032707_1_1046456_1045521, NZ_CP032707_1_2413705_2412515, NZ_CP032707_1_993773_992877, NZ_CP032707_1_995020_993836, NZ_CP032707_1_2383937_2382564, NZ_CP032707_1_1048749_1050530, NZ_CP032707_1_1050633_1051313

Subsystem: TCA cycle VIII (Chlamydia)